Fatty acid oxidation in Mycobacterium abscessus 3A 0122 S
Subsystem of AGORA2 Mycobacterium abscessus 3A 0122 S, a genome-scale metabolic model of Mycobacterium abscessus 3A 0122 S, version 2.01. It holds 9 reactions and 30 genes.
Reactions are grouped by the subsystem they have in other AGORA2 strains.

1. acetyl-CoA C-acyltransferase (butanoyl-CoA) (r) (ACACT2r), EC 2.3.1.16
   Acetyl-CoA + Butanoyl-CoA ⇌ 3-Oxohexanoyl-CoA + CoA  (cytoplasm)
   Genes: HK02_RS23080 or HK02_RS20085 or HK02_RS03495 or HK02_RS24300 or HK02_RS21415 or HK02_RS07025 or HK02_RS07245 or HK02_RS09980 or HK02_RS22830 or HK02_RS22360 or HK02_RS12625 or HK02_RS18170 or HK02_RS22830 or HK02_RS22360 or HK02_RS09980 or HK02_RS07245 or HK02_RS17155 or HK02_RS21415 or HK02_RS03495 or HK02_RS20085 or HK02_RS06540

2. acetyl-CoA C-acyltransferase (hexanoyl-CoA) (r) (ACACT3r), EC 2.3.1.16
   Acetyl-CoA + Hexanoyl-CoA (n-C6:0CoA) ⇌ 3-Oxooctanoyl-CoA + CoA  (cytoplasm)
   Genes: HK02_RS23080 or HK02_RS12625 or HK02_RS18170 or HK02_RS22830 or HK02_RS22360 or HK02_RS09980 or HK02_RS07245 or HK02_RS07025 or HK02_RS21415 or HK02_RS24300 or HK02_RS03495 or HK02_RS20085

3. acetyl-CoA C-acyltransferase (octanoyl-CoA) (r) (ACACT4r), EC 2.3.1.16
   Acetyl-CoA + Octanoyl-CoA (n-C8:0CoA) ⇌ 3-Oxodecanoyl-CoA + CoA  (cytoplasm)
   Genes: HK02_RS23080 or HK02_RS22830 or HK02_RS22360 or HK02_RS09980 or HK02_RS12625 or HK02_RS18170 or HK02_RS07245 or HK02_RS07025 or HK02_RS20085 or HK02_RS21415 or HK02_RS24300 or HK02_RS03495

4. acetyl-CoA C-acyltransferase (decanoyl-CoA) (r) (ACACT5r), EC 2.3.1.16
   Acetyl-CoA + Decanoyl-CoA (n-C10:0CoA) ⇌ 3-Oxododecanoyl-CoA + CoA  (cytoplasm)
   Genes: HK02_RS23080 or HK02_RS22830 or HK02_RS22360 or HK02_RS09980 or HK02_RS18170 or HK02_RS12625 or HK02_RS07245 or HK02_RS07025 or HK02_RS20085 or HK02_RS21415 or HK02_RS24300 or HK02_RS03495

5. acetyl-CoA C-acyltransferase (dodecanoyl-CoA) (r) (ACACT6r), EC 2.3.1.16
   Acetyl-CoA + Dodecanoyl-CoA (n-C12:0CoA) ⇌ 3-Oxotetradecanoyl-CoA + CoA  (cytoplasm)
   Genes: HK02_RS23080 or HK02_RS03495 or HK02_RS24300 or HK02_RS21415 or HK02_RS20085 or HK02_RS12625 or HK02_RS18170 or HK02_RS09980 or HK02_RS22360 or HK02_RS22830 or HK02_RS07025 or HK02_RS07245

6. acetyl-CoA C-acyltransferase (tetradecanoyl-CoA) (r) (ACACT7r), EC 2.3.1.16
   Acetyl-CoA + Tetradecanoyl-CoA (n-C14:0CoA) ⇌ 3-oxopalmitoyl-CoA(4-) + CoA  (cytoplasm)
   Genes: HK02_RS23080 or HK02_RS18170 or HK02_RS12625 or HK02_RS22830 or HK02_RS22360 or HK02_RS09980 or HK02_RS07245 or HK02_RS07025 or HK02_RS21415 or HK02_RS03495 or HK02_RS24300 or HK02_RS20085

7. Acetyl Coenzyme A Carboxylase (ACCOAC), EC 6.4.1.2
   Acetyl-CoA + ATP + Bicarbonate → ADP + H+ + Malonyl-CoA + phosphate  (cytoplasm)
   Genes: HK02_RS09555

8. Malonyl Coenzyme A-Acp Transacylase (MCOATA), EC 2.3.1.85
   acyl carrier protein + Malonyl-CoA ⇌ CoA + Malonyl-[acyl-carrier protein]  (cytoplasm)
   Genes: HK02_RS16175 or HK02_RS17195 or HK02_RS16395 or HK02_RS09395 or HK02_RS16845 or HK02_RS18095 or HK02_RS16170 or HK02_RS11485

9. Acetyl Coenzyme A Acp Transacylase (ACOATA), EC 2.3.1.38
   acyl carrier protein + Acetyl-CoA ⇌ Acetyl-ACP + CoA  (cytoplasm)
   Genes: (HK02_RS16610 or HK02_RS09400 or HK02_RS21675) and (HK02_RS17220 or HK02_RS02680 or HK02_RS17210 or HK02_RS18105)